One carbon pool by folate in Mycobacterium tuberculosis CDC1551
Subsystem of Path2Models BMID000000141283, a genome-scale metabolic model of Mycobacterium tuberculosis CDC1551. It holds 22 reactions and 15 genes.
The model assigns no subsystems; reactions are grouped by the KEGG pathway of their KEGG reaction, so a group may be only a fragment of its pathway. Arrows are two-way because the pipeline did not curate directions.

- H(+) + (6R)-5,10-methylenetetrahydrofolate + dUMP + NADPH ⇌ dTMP + NADP(+) + (6S)-5,6,7,8-tetrahydrofolate in the intracellular. 5,10-methylenetetrahydrofolate,NADPH:dUMP C-methyltransferase (EC 2.1.1.148), encoded by MT2824.
- (6R)-5,10-methylenetetrahydrofolate + dUMP ⇌ dTMP + dihydrofolate(2-) in the intracellular. 5,10-Methylenetetrahydrofolate:dUMP C-methyltransferase (EC 2.1.1.45), encoded by MT2834.
- H(+) + NADH(2-) + dihydrofolate(2-) ⇌ (6S)-5,6,7,8-tetrahydrofolate + NAD(+) in the intracellular. 5,6,7,8-tetrahydrofolate:NAD+ oxidoreductase (EC 1.5.1.3), encoded by MT2833.
- H(+) + NADH(2-) + folate ⇌ dihydrofolate(2-) + NAD(+) in the intracellular. dihydrofolate:NAD+ oxidoreductase (EC 1.5.1.3), encoded by MT2833.
- H(+) + dihydrofolate(2-) + NADPH ⇌ NADP(+) + (6S)-5,6,7,8-tetrahydrofolate in the intracellular. 5,6,7,8-tetrahydrofolate:NADP+ oxidoreductase (EC 1.5.1.3), encoded by MT2833.
- H(+) + NADPH + folate ⇌ dihydrofolate(2-) + NADP(+) in the intracellular. dihydrofolate:NADP+ oxidoreductase (EC 1.5.1.3), encoded by MT2833.
- (6R)-5,10-methylenetetrahydrofolate + NADP(+) ⇌ (6R)-5,10-methenyltetrahydrofolate + NADPH in the intracellular. 5,10-methylenetetrahydrofolate:NADP+ oxidoreductase (EC 1.5.1.5), encoded by MT3464.
- H2O + N(1)-(5-phospho-D-ribosyl)glycinamide(1-) + (6R)-5,10-methenyltetrahydrofolate ⇌ 2 H(+) + N(2)-formyl-N(1)-(5-phospho-D-ribosyl)glycinamide(2-) + (6S)-5,6,7,8-tetrahydrofolate in the intracellular. R04326 (EC 2.1.2.2), encoded by MT0401 or MT0983.
- H(+) + N(2)-formyl-N(1)-(5-phospho-D-ribosyl)glycinamide(2-) + (6S)-5,6,7,8-tetrahydrofolate ⇌ 10-formyltetrahydrofolate(2-) + N(1)-(5-phospho-D-ribosyl)glycinamide(1-) in the intracellular. 10-Formyltetrahydrofolate:5'-phosphoribosylglycinamide formyltransferase (EC 2.1.2.2), encoded by MT0401 or MT0983 or MT0984.
- 10-formyltetrahydrofolate(2-) + 5-amino-1-(5-phospho-D-ribosyl)imidazole-4-carboxamide(2-) ⇌ 5-formamido-1-(5-phospho-D-ribosyl)imidazole-4-carboxamide(2-) + (6S)-5,6,7,8-tetrahydrofolate in the intracellular. 10-Formyltetrahydrofolate:5'-phosphoribosyl-5-amino-4-imidazolecarboxamide formyltransferase (EC 2.1.2.3), encoded by MT0984 or MT0401 or MT0983.
- (6R)-5,10-methylenetetrahydrofolate + H2O + glycine ⇌ L-serine + (6S)-5,6,7,8-tetrahydrofolate in the intracellular. 5,10-Methylenetetrahydrofolate:glycine hydroxymethyltransferase (EC 2.1.2.1), encoded by MT0076 or MT1125 or MT2267.
- NH4(+) + dihydrolipoylprotein + (6R)-5,10-methylenetetrahydrofolate ⇌ (6S)-5,6,7,8-tetrahydrofolate + S(8)-aminomethyldihydrolipoylprotein in the intracellular. S-aminomethyldihydrolipoylprotein:(6S)-tetrahydrofolate aminomethyltransferase (ammonia-forming) (EC 2.1.2.10), encoded by MT2267 or MT0076 or MT1125.
- L-methionine zwitterion + (6S)-5,6,7,8-tetrahydrofolate ⇌ homocysteine zwitterion + 5-methyltetrahydrofolate(2-) in the intracellular. 5-Methyltetrahydrofolate:L-homocysteine S-methyltransferase (EC 2.1.1.13, 2.1.1.14), encoded by MT2183 or MT1165 or MT2533.
- H2O + 10-formyltetrahydrofolate(2-) ⇌ H(+) + formate + (6S)-5,6,7,8-tetrahydrofolate in the intracellular. 10-Formyltetrahydrofolate amidohydrolase (EC 3.5.1.10), encoded by MT3041.
- ATP + formate + (6S)-5,6,7,8-tetrahydrofolate ⇌ 10-formyltetrahydrofolate(2-) + ADP + phosphate in the intracellular. Formate:tetrahydrofolate ligase (ADP-forming) (EC 3.5.4.9, 6.3.4.3), encoded by MT0401 or MT0983 or MT0984.
- H2O + (6R)-5,10-methenyltetrahydrofolate ⇌ H(+) + 10-formyltetrahydrofolate(2-) in the intracellular. 5,10-Methenyltetrahydrofolate 5-hydrolase (decyclizing) (EC 3.5.4.9, 6.3.4.3), encoded by MT3464.
- (6S)-5,6,7,8-tetrahydrofolate + N-formylmethionyl-tRNA(fMet) ⇌ 10-formyltetrahydrofolate(2-) + Met-tRNA(Met) in the intracellular. 10-Formyltetrahydrofolate:L-methionyl-tRNA N-formyltransferase (EC 2.1.2.9), encoded by MT1450.
- 2 H(+) + 2 NADH(2-) + folate ⇌ (6S)-5,6,7,8-tetrahydrofolate + 2 NAD(+) in the intracellular. 5,6,7,8-tetrahydrofolate:NAD+ oxidoreductase (EC 1.5.1.3), encoded by MT2833.
- (6R)-5,10-methylenetetrahydrofolate + NAD(+) ⇌ NADH(2-) + (6R)-5,10-methenyltetrahydrofolate in the intracellular. 5,10-methylenetetrahydrofolate:NAD+ oxidoreductase (EC 1.5.1.15, 1.5.1.5), encoded by MT3464.
- H2O + (6R)-5,10-methenyltetrahydrofolate ⇌ H(+) + 5-Formyltetrahydrofolate in the intracellular. S-Aminomethyldihydrolipoylprotein:(6S)-tetrahydrofolate aminomethyltransferase (ammonia-forming) (EC 2.1.2.10), encoded by MT2267.
- 2 H(+) + 2 NADPH + folate ⇌ 2 NADP(+) + (6S)-5,6,7,8-tetrahydrofolate in the intracellular. 5,6,7,8-tetrahydrofolate:NADP+ oxidoreductase (EC 1.5.1.3), encoded by MT2833.
- D-alanine zwitterion + (6R)-5,10-methylenetetrahydrofolate + H2O ⇌ 2-methylserine zwitterion + (6S)-5,6,7,8-tetrahydrofolate in the intracellular. 5,10-Methylenetetrahydrofolate:D-alanine 2-hydroxymethyltransferase (EC 2.1.2.7), encoded by MT0076 or MT1125 or MT2267.

Genes: MT0401, MT0983, MT0984, MT2824, MT2834, MT0076, MT1125, MT2267, MT2183, MT1165, MT2533, MT3041, MT2833, MT3464, MT1450